Reactions with no subsystem in Methanosarcina acetivorans (strain ATCC 35395 / DSM 2834 / JCM 12185 / C2A) (part 2 of 4)
Subsystem of Path2Models BMID000000141989, a genome-scale metabolic model of Methanosarcina acetivorans (strain ATCC 35395 / DSM 2834 / JCM 12185 / C2A). It holds 527 reactions and 514 genes.

128. MNXR63613_i, EC 4.99.1.3
   4 H(+) + cobalt-precorrin-2 <=> precorrin-2(7-) + Co(2+)  (intracellular)
   Genes: MetaCyc_GI2O_3674_MONOMER

129. MNXR6043_i, EC 2.1.1.107
   S-adenosyl-L-homocysteine + precorrin-2(7-) <=> S-adenosyl-L-methionine + precorrin-1(8-)  (intracellular)
   Genes: MetaCyc_GI2O_4315_MONOMER

130. S-adenosyl-L-methionine:uroporphyrinogen-III C-methyltransferase, EC 2.1.1.107
   H(+) + S-adenosyl-L-homocysteine + precorrin-1(8-) <=> S-adenosyl-L-methionine + uroporphyrinogen III(8-)  (intracellular)
   Genes: MetaCyc_GI2O_4315_MONOMER
   KEGG R07237

131. MNXR36762_i, EC 2.1.1.201
   H(+) + 5-methoxy-2-methyl-3-octaprenylhydroquinone + S-adenosyl-L-homocysteine <=> S-adenosyl-L-methionine + 6-methoxy-2-octaprenylhydroquinone  (intracellular)
   Genes: MetaCyc_GI2O_301_MONOMER or MetaCyc_GI2O_1260_MONOMER or MetaCyc_GI2O_1360_MONOMER or MetaCyc_GI2O_1867_MONOMER or MetaCyc_GI2O_3698_MONOMER or MetaCyc_GI2O_3952_MONOMER or MetaCyc_GI2O_3963_MONOMER

132. MNXR19361_i, EC 2.1.1.77
   H(+) + S-adenosyl-L-homocysteine + a protein L-β-isoaspartate α-methyl ester <=> S-adenosyl-L-methionine + a [protein]-L-β-isoaspartate  (intracellular)
   Genes: MetaCyc_GI2O_549_MONOMER or MetaCyc_GI2O_550_MONOMER

133. MNXR9218_i, EC 2.1.1.195
   2 H(+) + S-adenosyl-L-homocysteine + cobalt-precorrin-6A <=> S-adenosyl-L-methionine + cobalt-precorrin-5B  (intracellular)
   Genes: MetaCyc_GI2O_526_MONOMER

134. MNXR9226_i, EC 3.7.1.12
   H2O + cobalt-precorrin-5A <=> H(+) + cobalt-precorrin-5B + acetaldehyde  (intracellular)

135. MNXR62271_i, EC 1.1.5.5
   ethanol + L-glutamine residue <=> an ubiquinol + acetaldehyde  (intracellular)
   Genes: MetaCyc_GI2O_1920_MONOMER or MetaCyc_GI2O_2655_MONOMER

136. MNXR63948_i, EC 1.3.5.2, 1.3.99.11
   (S)-dihydroorotate + L-glutamine residue <=> an ubiquinol + orotate  (intracellular)
   Genes: MetaCyc_GI2O_590_MONOMER

137. MNXR62045_i, EC 1.6.5.3
   5 H(+) + NADH(2-) + L-glutamine residue <=> 4 H(+) + an ubiquinol + NAD(+)  (intracellular)
   Genes: MetaCyc_GI2O_4698_MONOMER or MetaCyc_GI2O_1513_MONOMER or MetaCyc_GI2O_1517_MONOMER

138. MNXR63912_i, EC 1.6.5.3, 1.6.5.9
   H(+) + NADH(2-) + L-glutamine residue <=> an ubiquinol + NAD(+)  (intracellular)
   Genes: MetaCyc_GI2O_4698_MONOMER

139. MNXR63906_i, EC 1.10.3.-
   4 H(+) + 2 H2O + 2 L-glutamine residue <=> 4 H(+) + 2 an ubiquinol + dioxygen  (intracellular)
   Genes: MetaCyc_GI2O_1017_MONOMER or MetaCyc_GI2O_1018_MONOMER

140. MNXR62587_i, EC 1.10.3.10, 1.10.3.11
   5 H(+) + 2 H2O + 2 L-glutamine residue <=> 5 H(+) + 2 an ubiquinol + dioxygen  (intracellular)
   Genes: MetaCyc_GI2O_1017_MONOMER or MetaCyc_GI2O_1018_MONOMER

141. MNXR64189_i, EC 1.3.5.1
   succinate(2-) + L-glutamine residue <=> an ubiquinol + fumarate(2-)  (intracellular)

142. MNXR22505_i, EC 4.3.2.1
   L-canavanine + fumarate(2-) <=> canavaninosuccinate  (intracellular)
   Genes: MetaCyc_GI2O_1331_MONOMER

143. MNXR20784_i, EC 6.3.4.5
   H(+) + canavaninosuccinate + diphosphate(3-) + AMP <=> O-ureidohomoserine + ATP + L-aspartate(1-)  (intracellular)
   Genes: MetaCyc_GI2O_2160_MONOMER

144. L-aspartate:NADP+ oxidoreductase (deaminating), EC 1.4.1.21
   H2O + L-aspartate(1-) + NADP(+) <=> H(+) + NH4(+) + oxaloacetate + NADPH  (intracellular)
   Genes: MetaCyc_GI2O_969_MONOMER
   KEGG R07165

145. MNXR24226_i
   H(+) + NH4(+) <=> NH4(+)  (intracellular)

146. MNXR61902_i, EC 3.5.1.44
   H2O + a [protein]-L-glutamine <=> NH4(+) + peptidyl-glutamate  (intracellular)
   Genes: MetaCyc_GI2O_11_MONOMER or MetaCyc_GI2O_3097_MONOMER

147. MNXR37222_i, EC 2.5.1.61
   4 H(+) + H2O + 4 porphobilinogen(1-) <=> 4 H(+) + 4 NH4(+) + hydroxymethylbilane  (intracellular)
   Genes: MetaCyc_GI2O_588_MONOMER

148. MNXR32575_i, EC 4.2.1.75
   H2O + uroporphyrinogen III(8-) <=> hydroxymethylbilane  (intracellular)
   Genes: MetaCyc_GI2O_3067_MONOMER

149. MNXR23052_i, EC 2.1.1.248
   methylammonium + a [Co(I) methylamine-specific corrinoid protein] <=> a [methyl-Co(III) methylamine-specific corrinoid protein] + NH4(+)  (intracellular)
   Genes: MetaCyc_GI2O_145_MONOMER or MetaCyc_GI2O_3005_MONOMER

150. MNXR23053_i, EC 2.1.1.247
   methyl-CoM(1-) + a [Co(I) methylamine-specific corrinoid protein] <=> a [methyl-Co(III) methylamine-specific corrinoid protein] + coenzyme M  (intracellular)

151. MNXR1241_i
   H(+) + H2O + sulfoethylcysteine <=> H(+) + NH4(+) + pyruvate + coenzyme M  (intracellular)

152. MNXR23057_i, EC 2.1.1.247
   methyl-CoM(1-) + a [Co(I) trimethylamine-specific corrinoid protein] <=> a [methyl-Co(III) trimethylamine-specific corrinoid protein] + coenzyme M  (intracellular)

153. MNXR63447_i, EC 2.1.1.250
   H(+) + trimethylamine + a [Co(I) trimethylamine-specific corrinoid protein] <=> a [methyl-Co(III) trimethylamine-specific corrinoid protein] + dimethylaminium  (intracellular)
   Genes: MetaCyc_GI2O_534_MONOMER or MetaCyc_GI2O_943_MONOMER

154. MNXR63446_i, EC 2.1.1.249
   H(+) + dimethylaminium + a [Co(I) dimethylamine-specific corrinoid protein] <=> a [methyl-Co(III) dimethylamine-specific corrinoid protein] + methylammonium  (intracellular)
   Genes: MetaCyc_GI2O_538_MONOMER or MetaCyc_GI2O_944_MONOMER or MetaCyc_GI2O_2447_MONOMER

155. MNXR23055_i, EC 2.1.1.247
   methyl-CoM(1-) + a [Co(I) dimethylamine-specific corrinoid protein] <=> a [methyl-Co(III) dimethylamine-specific corrinoid protein] + coenzyme M  (intracellular)

156. MNXR62040_i, EC 2.1.1.-
   5,6,7,8-tetrahydrosarcinapterin + methyl-CoM(1-) <=> 5-methyltetrahydrosarcinapterin(4-) + coenzyme M  (intracellular)

157. MNXR62035_i
   8 H(+) + a reduced nitrogenase + dinitrogen <=> an oxidized nitrogenase + 2 NH4(+) + H2  (intracellular)
   Genes: MetaCyc_GI2O_1217_MONOMER or MetaCyc_GI2O_1225_MONOMER or MetaCyc_GI2O_3943_MONOMER

158. MNXR20351_i
   an oxidized nitrogenase + a reduced nitrogenase-reductase + 16 ATP <=> an oxidized nitrogenase-reductase + a reduced nitrogenase + 16 ADP + 16 phosphate  (intracellular)
   Genes: MetaCyc_GI2O_1217_MONOMER or MetaCyc_GI2O_1225_MONOMER or MetaCyc_GI2O_3943_MONOMER

159. MNXR61945_i
   an oxidized nitrogenase-reductase + 8 reduced ferredoxin <=> a reduced nitrogenase-reductase + 8 oxidized ferredoxin  (intracellular)
   Genes: MetaCyc_GI2O_1217_MONOMER or MetaCyc_GI2O_1225_MONOMER or MetaCyc_GI2O_3943_MONOMER

160. MNXR61479_i, EC 1.2.7.2
   CO(2) + reduced ferredoxin + propanoyl-CoA <=> CoA + 2-oxobutanoate + oxidized ferredoxin  (intracellular)
   Genes: MetaCyc_GI2O_3108_MONOMER

161. MNXR63378_i
   NADH(2-) + CO(2) + 2-oxobutanoate <=> β-methyl-D-malate + NAD(+)  (intracellular)
   Genes: MetaCyc_GI2O_3792_MONOMER

162. MNXR61473_i, EC 1.8.1.4
   H(+) + NADH(2-) + a [lipoyl-carrier protein] N6-lipoyl-L-lysine <=> a [lipoyl-carrier protein] N6-dihydrolipoyl-L-lysine + NAD(+)  (intracellular)
   Genes: MetaCyc_GI2O_1669_MONOMER

163. MNXR22914_i, EC 1.1.1.1
   H(+) + NADH(2-) + 3-methylthiopropanal <=> 3-methylthiopropanol + NAD(+)  (intracellular)
   Genes: MetaCyc_GI2O_1920_MONOMER or MetaCyc_GI2O_2655_MONOMER

164. Secondary_alcohol:NAD+ oxidoreductase, EC 1.1.1.1, 1.1.1.-
   H(+) + NADH(2-) + ketone <=> a secondary alcohol + NAD(+)  (intracellular)
   Genes: MetaCyc_GI2O_407_MONOMER or MetaCyc_GI2O_1920_MONOMER or MetaCyc_GI2O_2655_MONOMER
   KEGG R00624

165. MNXR21100_i, EC 1.1.1.1
   H(+) + NADH(2-) + 3-methoxy-4-hydroxyphenylglycolaldehyde <=> 3-methoxy-4-hydroxyphenylglycol + NAD(+)  (intracellular)
   Genes: MetaCyc_GI2O_1920_MONOMER or MetaCyc_GI2O_2655_MONOMER

166. RXN66-478
   phytol + NAD(+) <=> phytenal: C20H38O + NADH(2-) + H(+)  (intracellular)
   Genes: MetaCyc_GI2O_1920_MONOMER or MetaCyc_GI2O_2655_MONOMER

167. 3-Methylbutanol:NAD(P) oxidoreductase, EC 1.1.1.1, 1.1.1.265
   H(+) + NADH(2-) + 3-methylbutanal <=> isoamylol + NAD(+)  (intracellular)
   Genes: MetaCyc_GI2O_1920_MONOMER or MetaCyc_GI2O_2655_MONOMER
   KEGG R05685

168. MNXR22689_i, EC 1.1.1.1
   H(+) + NADH(2-) + 3-indoleglycolaldehyde <=> NAD(+) + indole-3-glycol  (intracellular)
   Genes: MetaCyc_GI2O_1920_MONOMER or MetaCyc_GI2O_2655_MONOMER

169. MNXR22890_i, EC 1.1.1.1
   H(+) + NADH(2-) + isobutyraldehyde <=> isobutanol + NAD(+)  (intracellular)
   Genes: MetaCyc_GI2O_1920_MONOMER or MetaCyc_GI2O_2655_MONOMER

170. MNXR22908_i, EC 1.1.1.1
   H(+) + NADH(2-) + 2-methylbutanal <=> 2-methylbutan-1-ol + NAD(+)  (intracellular)
   Genes: MetaCyc_GI2O_1920_MONOMER or MetaCyc_GI2O_2655_MONOMER

171. MNXR21032_i, EC 1.1.1.1
   H(+) + NADH(2-) + (5-hydroxyindol-3-yl)acetaldehyde <=> NAD(+) + 5-hydroxytryptophol  (intracellular)
   Genes: MetaCyc_GI2O_1920_MONOMER or MetaCyc_GI2O_2655_MONOMER

172. (S)-3-methyl-2-oxopentanoate:NAD+ 2-oxidoreductase (CoA-methylbutanoylating), EC 1.2.1.-, 1.2.1.25
   CoA + (S)-3-methyl-2-oxovalerate + NAD(+) <=> NADH(2-) + CO(2) + 2-methylbutanoyl-CoA  (intracellular)
   Genes: MetaCyc_GI2O_1669_MONOMER
   KEGG R03171

173. MNXR36760_i, EC 1.3.8.5
   an oxidized electron-transfer flavoprotein + 2-methylbutanoyl-CoA <=> a reduced electron-transfer flavoprotein + 2-methylbut-2-enoyl-CoA  (intracellular)

174. MNXR20180_i, EC 1.3.8.1
   crotonoyl-CoA(4-) + a reduced electron-transfer flavoprotein <=> an oxidized electron-transfer flavoprotein + butanoyl-CoA  (intracellular)

175. MNXR64201_i, EC 4.2.1.17
   H2O + 2-methylbut-2-enoyl-CoA <=> 2-methyl-3-hydroxybutyryl-CoA  (intracellular)

176. MNXR61443_i, EC 1.1.1.178
   H(+) + NADH(2-) + 2-methylacetoacetyl-CoA(4-) <=> 2-methyl-3-hydroxybutyryl-CoA + NAD(+)  (intracellular)
   Genes: MetaCyc_GI2O_419_MONOMER

177. NADH:hydrogen-peroxide oxidoreductase, EC 1.11.1.1, 1.11.1.2, 1.11.1.5, 1.11.1.6, 1.11.1.7
   2 H2O + NAD(+) <=> H(+) + NADH(2-) + hydrogen peroxide  (intracellular)
   Genes: MetaCyc_GI2O_1441_MONOMER
   KEGG R00090

178. MNXR37261_i, EC 1.14.13.83
   H2O + NAD(+) + precorrin-3B <=> H(+) + NADH(2-) + precorrin-3A(7-) + dioxygen  (intracellular)

179. MNXR37199_i, EC 1.1.1.18
   H(+) + NADH(2-) + 2D-2,3,5/4,6-pentahydroxycyclohexanone <=> myo-inositol + NAD(+)  (intracellular)
   Genes: MetaCyc_GI2O_4506_MONOMER

180. MNXR19554_i, EC 2.7.1.160
   H2O + nicotinamide + ADP ribose 1'',2''-cyclic phosphate + an uncharged tRNA <=> NAD(+) + a 2'-phospho-[ligated tRNA]  (intracellular)

181. MNXR21892_i, EC 6.5.1.-
   diphosphate(3-) + AMP + a 2'-phospho-[ligated tRNA] <=> a 5' half-tRNA molecule with a 2',3' cyclic phosphate on its 3' end + ATP + a 3' half-tRNA molecule with a hydroxyl on its 5' end  (intracellular)

182. MNXR19678_i, EC 3.1.27.9
   a polycistronic tRNA precursor <=> a 5' half-tRNA molecule with a 2',3' cyclic phosphate on its 3' end + a tRNA intron + a 3' half-tRNA molecule with a hydroxyl on its 5' end  (intracellular)
   Genes: MetaCyc_GI2O_3667_MONOMER

183. MNXR24190_i, EC 6.5.1.-
   a 3' half-tRNA molecule with a hydroxyl on its 5' end <=> a ligated tRNA  (intracellular)
   Genes: MetaCyc_GI2O_666_MONOMER

184. hydrogen:NAD+, ferredoxin oxidoreductase, EC 1.12.1.4
   5 H(+) + NADH(2-) + 2 reduced ferredoxin <=> 2 oxidized ferredoxin + NAD(+) + 2 H2  (intracellular)
   Genes: MetaCyc_GI2O_4425_MONOMER or MetaCyc_GI2O_4428_MONOMER
   KEGG R09508

185. 3-(indol-3-yl)pyruvate:ferredoxin oxidoreductase (decarboxylating,CoA-indole-acetylating), EC 1.2.7.8
   CO(2) + reduced ferredoxin + indol-3-ylacetyl-CoA(4-) <=> CoA + oxidized ferredoxin + 3-(indol-3-yl)pyruvate  (intracellular)
   Genes: MetaCyc_GI2O_1033_MONOMER or MetaCyc_GI2O_1744_MONOMER or MetaCyc_GI2O_2001_MONOMER or MetaCyc_GI2O_1034_MONOMER or MetaCyc_GI2O_1743_MONOMER
   KEGG R07161

186. MNXR57132_i, EC 1.2.7.4
   H(+) + CO(2) + reduced ferredoxin <=> oxidized ferredoxin + H2O + carbon monoxide  (intracellular)
   Genes: MetaCyc_GI2O_1022_MONOMER or MetaCyc_GI2O_1023_MONOMER or MetaCyc_GI2O_1025_MONOMER or MetaCyc_GI2O_1026_MONOMER or MetaCyc_GI2O_1322_MONOMER or MetaCyc_GI2O_3317_MONOMER or MetaCyc_GI2O_3906_MONOMER or MetaCyc_GI2O_3907_MONOMER or MetaCyc_GI2O_3909_MONOMER or MetaCyc_GI2O_3910_MONOMER

187. MNXR61462_i, EC 1.2.2.4
   2 H(+) + 2 ferrocytochrome b-561 + CO(2) <=> 2 ferricytochrome b-561 + H2O + carbon monoxide  (intracellular)
   Genes: MetaCyc_GI2O_1322_MONOMER or MetaCyc_GI2O_3317_MONOMER

188. Ferredoxin:NADP+ oxidoreductase, EC 1.18.1.2
   H(+) + 2 reduced ferredoxin + NADP(+) <=> 2 oxidized ferredoxin + NADPH  (intracellular)
   Genes: MetaCyc_GI2O_3829_MONOMER
   KEGG R01195

189. hydrogen:ferredoxin oxidoreductase, EC 1.12.7.2, 1.12.99.-
   2 H(+) + reduced ferredoxin <=> oxidized ferredoxin + H2  (intracellular)
   Genes: MetaCyc_GI2O_4425_MONOMER or MetaCyc_GI2O_4428_MONOMER
   KEGG R00019

190. MNXR62576_i
   2 H(+) + a reduced hydrogenase 3 <=> an oxidized hydrogenase 3 + H2  (intracellular)
   Genes: MetaCyc_GI2O_4425_MONOMER or MetaCyc_GI2O_4426_MONOMER or MetaCyc_GI2O_4428_MONOMER or MetaCyc_GI2O_4429_MONOMER or MetaCyc_GI2O_4430_MONOMER

191. MNXR22038_i
   H(+) + a reduced hydrogenase 3 + CO(2) <=> an oxidized hydrogenase 3 + formate  (intracellular)

192. glycinamide ribonucleotide transformylase, EC 2.1.2.-
   H(+) + N(2)-formyl-N(1)-(5-phospho-D-ribosyl)glycinamide(2-) + ADP + phosphate <=> ATP + formate + N(1)-(5-phospho-D-ribosyl)glycinamide(1-)  (intracellular)
   Genes: MetaCyc_GI2O_320_MONOMER or MetaCyc_GI2O_3566_MONOMER
   KEGG R06974

193. MNXR20824_i, EC 3.5.4.n2
   H2O + GTP <=> H(+) + diphosphate(3-) + 7,8-dihydro-D-neopterin 2',3'-cyclic phosphate(1-) + formate  (intracellular)
   Genes: MetaCyc_GI2O_4575_MONOMER

194. MNXR22084_i
   H2O + 7,8-dihydro-D-neopterin 2',3'-cyclic phosphate(1-) <=> H(+) + 7,8-dihydroneopterin 2'-phosphate  (intracellular)

195. MNXR22085_i, EC 3.6.1.-
   phosphate + 7,8-dihydroneopterin <=> 7,8-dihydroneopterin 2'-phosphate + H2O  (intracellular)

196. MNXR1579_i
   H2O + 7,8-dihydro-D-neopterin 2',3'-cyclic phosphate(1-) <=> H(+) + 7,8-dihydroneopterin 3'-phosphate(2-)  (intracellular)

197. GTP 7,8-8,9-dihydrolase, EC 3.5.4.16
   H2O + GTP <=> H(+) + formate + 7,8-dihydroneopterin 3'-triphosphate(4-)  (intracellular)
   Genes: MetaCyc_GI2O_4575_MONOMER
   KEGG R00424

198. MNXR64149_i, EC 6.2.1.-
   diphosphate(3-) + AMP + a straight chain 2,3,4-saturated fatty acyl CoA <=> CoA + ATP + a straight chain 2,3,4-saturated fatty acid  (intracellular)
   Genes: MetaCyc_GI2O_1039_MONOMER or MetaCyc_GI2O_3760_MONOMER

199. MNXR64148_i, EC 1.2.1.-
   H2O + fatty aldehyde + NAD(+) <=> 2 H(+) + NADH(2-) + a straight chain 2,3,4-saturated fatty acid  (intracellular)

200. L-Histidinol:NAD+ oxidoreductase, EC 1.1.1.23
   3 H(+) + 2 NADH(2-) + L-histidine zwitterion <=> L-histidinol(1+) + H2O + 2 NAD(+)  (intracellular)
   Genes: MetaCyc_GI2O_3236_MONOMER
   KEGG R01158

201. Hydrogen:NAD+ oxidoreductase, EC 1.12.1.2, 1.8.1.15
   H(+) + NADH(2-) <=> NAD(+) + H2  (intracellular)
   Genes: MetaCyc_GI2O_4425_MONOMER or MetaCyc_GI2O_4428_MONOMER
   KEGG R00700

202. MNXR63898_i, EC 1.12.99.6
   2 H(+) + H2 + a menaquinone <=> 2 H(+) + a menaquinol  (intracellular)
   Genes: MetaCyc_GI2O_4425_MONOMER or MetaCyc_GI2O_4428_MONOMER

203. MNXR52452_i, EC 1.1.5.4
   a menaquinol + oxaloacetate <=> a menaquinone + (S)-malate  (intracellular)

204. MNXR37177_i, EC 1.1.5.4
   a quinone + (S)-malate <=> a quinol + oxaloacetate  (intracellular)
   Genes: MetaCyc_GI2O_1013_MONOMER or MetaCyc_GI2O_1752_MONOMER

205. NADPH:quinone oxidoreductase, EC 1.6.5.10, 1.6.5.2
   H(+) + a quinone + NADPH <=> a quinol + NADP(+)  (intracellular)
   Genes: MetaCyc_GI2O_330_MONOMER
   KEGG R07359

206. MNXR64073_i, EC 1.1.1.100
   H(+) + a cis,cis-delta9,27-3-oxo-C46:2-[acp] + NADPH <=> a cis,cis-delta9,27-3-hydroxyC46:2-[acp] + NADP(+)  (intracellular)
   Genes: MetaCyc_GI2O_2711_MONOMER or MetaCyc_GI2O_2712_MONOMER

207. MNXR64065_i, EC 1.1.1.100
   H(+) + a cis,cis-delta15,27-3-oxo-C46:2-[acp] + NADPH <=> a cis,cis-delta15,27-3-hydroxyC46:2-[acp] + NADP(+)  (intracellular)
   Genes: MetaCyc_GI2O_2711_MONOMER or MetaCyc_GI2O_2712_MONOMER

208. MNXR64059_i, EC 1.1.1.100
   H(+) + a cis,cis-delta19,37-3-oxo-C56:2-[acp] + NADPH <=> a cis,cis-delta19,37-3-hydroxy-C56:2-[acp] + NADP(+)  (intracellular)
   Genes: MetaCyc_GI2O_2711_MONOMER or MetaCyc_GI2O_2712_MONOMER

209. MNXR64051_i, EC 1.1.1.100
   H(+) + a cis-delta15-3-oxo-C34:1-[acp] + NADPH <=> a cis-delta15-3-hydroxyC34:1-[acp] + NADP(+)  (intracellular)
   Genes: MetaCyc_GI2O_2711_MONOMER or MetaCyc_GI2O_2712_MONOMER

210. MNXR64039_i, EC 1.1.1.100
   H(+) + a cis-delta13-3-oxo-C32:1-[acp] + NADPH <=> a cis-delta13-3-hydroxyC32:1-[acp] + NADP(+)  (intracellular)
   Genes: MetaCyc_GI2O_2711_MONOMER or MetaCyc_GI2O_2712_MONOMER

211. MNXR23888_i, EC 1.1.1.100
   H(+) + a 3-oxo-petroslinoyl-[acp] + NADPH <=> a (R)-3-hydroxypetroselinoyl-[acp] + NADP(+)  (intracellular)
   Genes: MetaCyc_GI2O_2711_MONOMER or MetaCyc_GI2O_2712_MONOMER

212. MNXR23889_i, EC 4.2.1.-
   a petrosel-2-enoyl-[acp] + H2O <=> a (R)-3-hydroxypetroselinoyl-[acp]  (intracellular)

213. MNXR21506_i, EC 1.1.1.100
   H(+) + a 3-oxo-glutaryl-[acp] methyl ester + NADPH <=> a 3R-hydroxyglutaryl-[acp] methyl ester + NADP(+)  (intracellular)
   Genes: MetaCyc_GI2O_2711_MONOMER or MetaCyc_GI2O_2712_MONOMER

214. MNXR64079_i, EC 1.1.1.100
   H(+) + a cis,cis-delta17,29-3-oxo-C48:2-[acp] + NADPH <=> a cis,cis-delta17,29-3-hydroxyC48:2-[acp] + NADP(+)  (intracellular)
   Genes: MetaCyc_GI2O_2711_MONOMER or MetaCyc_GI2O_2712_MONOMER

215. MNXR64035_i, EC 1.1.1.100
   H(+) + a cis-delta9-3-oxo-C28:1-[acp] + NADPH <=> a cis-delta9-3-hydroxyC28:1-[acp] + NADP(+)  (intracellular)
   Genes: MetaCyc_GI2O_2711_MONOMER or MetaCyc_GI2O_2712_MONOMER

216. MNXR64021_i, EC 1.1.1.100
   H(+) + a cis-delta11-3-oxo-C30:1-[acp] + NADPH <=> a cis-delta11-3-hydroxyC30:1-[acp] + NADP(+)  (intracellular)
   Genes: MetaCyc_GI2O_2711_MONOMER or MetaCyc_GI2O_2712_MONOMER

217. MNXR64043_i, EC 1.1.1.100
   H(+) + a cis-delta21-3-oxo-C40:1-[acp] + NADPH <=> a cis-delta21-3-hydroxyC40:1-[acp] + NADP(+)  (intracellular)
   Genes: MetaCyc_GI2O_2711_MONOMER or MetaCyc_GI2O_2712_MONOMER

218. NADPH2:quinone oxidoreductase, EC 1.6.5.5
   a quinone + NADPH <=> NADP(+) + semiquinone  (intracellular)
   Genes: MetaCyc_GI2O_148_MONOMER or MetaCyc_GI2O_783_MONOMER or MetaCyc_GI2O_785_MONOMER
   KEGG R02364

219. MNXR64012_i, EC 1.1.1.100
   H(+) + a cis-delta19-3-oxo-C38:1-[acp] + NADPH <=> a cis-delta19-3-hydroxyC38:1-[acp] + NADP(+)  (intracellular)
   Genes: MetaCyc_GI2O_2711_MONOMER or MetaCyc_GI2O_2712_MONOMER

220. MNXR49847_i, EC 1.6.5.10
   H(+) + an electron-transfer-related quinone + NADPH <=> NADP(+) + an electron-transfer-related quinol  (intracellular)
   Genes: MetaCyc_GI2O_148_MONOMER or MetaCyc_GI2O_783_MONOMER or MetaCyc_GI2O_785_MONOMER

221. MNXR49242_i, EC 1.3.5.2
   orotate + an electron-transfer-related quinol <=> (S)-dihydroorotate + an electron-transfer-related quinone  (intracellular)
   Genes: MetaCyc_GI2O_590_MONOMER

222. MNXR49244_i, EC 1.1.5.-
   pyruvate + an electron-transfer-related quinol <=> an electron-transfer-related quinone + (R)-lactate  (intracellular)
   Genes: MetaCyc_GI2O_4693_MONOMER

223. MNXR61446_i, EC 1.1.2.5
   2 H(+) + 2 a reduced cytochrome c-553 + pyruvate <=> 2 an oxidized cytochrome c-553 + (R)-lactate  (intracellular)
   Genes: MetaCyc_GI2O_4693_MONOMER

224. MNXR64031_i, EC 1.1.1.100
   H(+) + a cis,cis-delta13,25-3-oxo-C44:2-[acp] + NADPH <=> a cis,cis-delta13,25-3-hydroxyC44:2-[acp] + NADP(+)  (intracellular)
   Genes: MetaCyc_GI2O_2711_MONOMER or MetaCyc_GI2O_2712_MONOMER

225. MNXR23892_i, EC 1.1.1.100
   H(+) + a 3-oxo-cis-vaccenoyl-[acp] + NADPH <=> a (R)-3-hydroxy-cis-vaccenoyl-[acp] + NADP(+)  (intracellular)
   Genes: MetaCyc_GI2O_2711_MONOMER or MetaCyc_GI2O_2712_MONOMER

226. MNXR23893_i, EC 4.2.1.59
   a (R)-3-hydroxy-cis-vaccenoyl-[acp] <=> a cis-vaccen-2-enoyl-[acp] + H2O  (intracellular)

227. MNXR20965_i, EC 1.1.1.100
   H(+) + a 3-oxo-cis-Δ7-tetradecenoyl-[acp] + NADPH <=> a 3R-hydroxy cis Δ7-tetradecenoyl-[acp] + NADP(+)  (intracellular)
   Genes: MetaCyc_GI2O_2711_MONOMER or MetaCyc_GI2O_2712_MONOMER

228. MNXR64091_i, EC 1.1.1.100
   H(+) + a cis,cis-delta19,31-3-oxo-C50:2-[acp] + NADPH <=> a cis,cis-delta19,31-3-hydroxyC50:2-[acp] + NADP(+)  (intracellular)
   Genes: MetaCyc_GI2O_2711_MONOMER or MetaCyc_GI2O_2712_MONOMER

229. MNXR64085_i, EC 1.1.1.100
   H(+) + a cis,cis-delta11,29-3-oxo-C48:2-[acp] + NADPH <=> a cis,cis-delta11,29-3-hydroxy C48:2-[acp] + NADP(+)  (intracellular)
   Genes: MetaCyc_GI2O_2711_MONOMER or MetaCyc_GI2O_2712_MONOMER

230. MNXR64074_i, EC 1.1.1.100
   H(+) + a cis,cis-delta21,39-3-oxo-C58:2-[acp] + NADPH <=> a cis,cis-delta21,39-3-hydroxyC58:2-[acp] + NADP(+)  (intracellular)
   Genes: MetaCyc_GI2O_2711_MONOMER or MetaCyc_GI2O_2712_MONOMER

231. MNXR64040_i, EC 1.1.1.100
   H(+) + a cis,cis-delta7,19-3-oxo-C38:2-[acp] + NADPH <=> a cis,cis-delta7,19-3-hydroxyC38:2-[acp] + NADP(+)  (intracellular)
   Genes: MetaCyc_GI2O_2711_MONOMER or MetaCyc_GI2O_2712_MONOMER

232. MNXR21510_i, EC 1.1.1.100
   H(+) + a 3-oxo-pimelyl-[acp] methyl ester + NADPH <=> a 3R-hydroxypimelyl-[acp] methyl ester + NADP(+)  (intracellular)
   Genes: MetaCyc_GI2O_2711_MONOMER or MetaCyc_GI2O_2712_MONOMER

233. MNXR64024_i, EC 1.1.1.100
   H(+) + a cis,cis-delta5,23-3-oxo-C42:2-[acp] + NADPH <=> a cis,cis-delta5,23-3-hydroxyC42:2-[acp] + NADP(+)  (intracellular)
   Genes: MetaCyc_GI2O_2711_MONOMER or MetaCyc_GI2O_2712_MONOMER

234. MNXR64017_i, EC 1.1.1.100
   H(+) + a cis,cis-delta15,33-3-oxo-C52:2-[acp] + NADPH <=> a cis,cis-delta15,33-3-hydroxy C52:2-[acp] + NADP(+)  (intracellular)
   Genes: MetaCyc_GI2O_2711_MONOMER or MetaCyc_GI2O_2712_MONOMER

235. MNXR64080_i, EC 1.1.1.100
   H(+) + a cis-delta5-3-oxo-C24:1-[acp] + NADPH <=> a cis-delta5-3-hydroxyC24:1-[acp] + NADP(+)  (intracellular)

236. MNXR64056_i, EC 1.1.1.100
   H(+) + a cis,cis-delta7,25-3-oxo-C44:2-[acp] + NADPH <=> a cis,cis-delta7,25-3-hydroxyC44:2-[acp] + NADP(+)  (intracellular)
   Genes: MetaCyc_GI2O_2711_MONOMER or MetaCyc_GI2O_2712_MONOMER

237. MNXR20969_i, EC 1.1.1.100
   H(+) + a 3-oxo-cis-Δ9-hexadecenoyl-[acp] + NADPH <=> a 3R-hydroxy cis Δ9-hexadecenoyl-[acp] + NADP(+)  (intracellular)

238. MNXR64086_i, EC 1.1.1.100
   H(+) + a cis-delta17-3-oxo-C36:1-[acp] + NADPH <=> a cis-delta17-3-hydroxyC36:1-[acp] + NADP(+)  (intracellular)

239. MNXR23861_i, EC 1.1.1.100
   H(+) + NADPH + an acetoacetyl-[acp] <=> NADP(+) + a (R)-3-hydroxybutanoyl-[acp]  (intracellular)
   Genes: MetaCyc_GI2O_2711_MONOMER or MetaCyc_GI2O_2712_MONOMER or MetaCyc_GI2O_1437_MONOMER

240. MNXR20006_i, EC 4.2.1.59
   H2O + a crotonyl-[acp] <=> a (R)-3-hydroxybutanoyl-[acp]  (intracellular)
   Genes: MetaCyc_GI2O_1437_MONOMER

241. MNXR62733_i, EC 1.1.1.100
   H(+) + NADPH + 3-oxo-eicosatrienoyl-CoA <=> NADP(+) + 3-hydroxy-eicosatrienoyl-CoA  (intracellular)
   Genes: MetaCyc_GI2O_2711_MONOMER or MetaCyc_GI2O_2712_MONOMER

242. RXN3O-5293
   a stearoyl-[acp] + NADP(+) <=> a trans-octadec-2-enoyl-[acp] + NADPH + H(+)  (intracellular)
   Genes: MetaCyc_GI2O_1437_MONOMER

243. MNXR23933_i, EC 4.2.1.59
   a trans-octadec-2-enoyl-[acp] + H2O <=> a (R)-3-hydroxystearoyl-[acp]  (intracellular)

244. MNXR23932_i, EC 1.1.1.100
   H(+) + a 3-oxo-stearoyl-[acp] + NADPH <=> a (R)-3-hydroxystearoyl-[acp] + NADP(+)  (intracellular)
   Genes: MetaCyc_GI2O_1437_MONOMER

245. MNXR62989_i, EC 1.1.1.100
   H(+) + NADPH + 3-oxo-docosapentaenoyl-CoA <=> NADP(+) + 3-hydroxy-docosapentaenoyl-CoA  (intracellular)
   Genes: MetaCyc_GI2O_2711_MONOMER or MetaCyc_GI2O_2712_MONOMER

246. MNXR23864_i, EC 1.1.1.100
   H(+) + NADPH + a 3-oxo-hexanoyl-[acp] <=> an (R)-3-hydroxyhexanoyl-[acp] + NADP(+)  (intracellular)
   Genes: MetaCyc_GI2O_1437_MONOMER

247. MNXR23865_i, EC 4.2.1.59
   H2O + a trans hex-2-enoyl-[acp] <=> an (R)-3-hydroxyhexanoyl-[acp]  (intracellular)

248. MNXR23880_i, EC 1.3.1.39
   H(+) + NADPH + a trans tetradec-2-enoyl-[acp] <=> NADP(+) + a myristoyl-[acp]  (intracellular)
   Genes: MetaCyc_GI2O_1437_MONOMER

249. MNXR63797_i, EC 2.3.1.41
   H(+) + a myristoyl-[acp] + malonyl-CoA <=> CoA + CO(2) + a 3-oxo-palmitoyl-[acp]  (intracellular)
   Genes: MetaCyc_GI2O_1437_MONOMER

250. MNXR23882_i, EC 1.1.1.100
   H(+) + NADPH + a 3-oxo-palmitoyl-[acp] <=> an (R)-3-hydroxypalmitoyl-[acp] + NADP(+)  (intracellular)
   Genes: MetaCyc_GI2O_2711_MONOMER or MetaCyc_GI2O_2712_MONOMER

251. MNXR20008_i, EC 4.2.1.59
   H2O + a trans hexadecenoyl-[acp] <=> an (R)-3-hydroxypalmitoyl-[acp]  (intracellular)

252. MNXR23883_i, EC 1.3.1.39
   H(+) + NADPH + a trans hexadecenoyl-[acp] <=> a palmitoyl-[acp] + NADP(+)  (intracellular)
   Genes: MetaCyc_GI2O_1437_MONOMER

253. RXN3O-1803
   a palmitoyl-[acp] + a malonyl-[acp] <=> a 3-oxo-stearoyl-[acp] + CO(2) + holo-[acyl-carrier protein]  (intracellular)
   Genes: MetaCyc_GI2O_1437_MONOMER

254. MNXR37884_i, EC 2.3.1.41
   CO(2) + a 3-oxo-myristoyl-[acp] + holo-[acyl-carrier protein] <=> a dodecanoyl-[acp] + a malonyl-[acp]  (intracellular)
   Genes: MetaCyc_GI2O_1437_MONOMER

255. MNXR36837_i, EC 2.3.1.41
   CO(2) + a 3-oxoacyl-[acp] + holo-[acyl-carrier protein] <=> a 2,3,4-saturated fatty acyl-[acp] + a malonyl-[acp]  (intracellular)
   Genes: MetaCyc_GI2O_1437_MONOMER

256. MNXR20331_i, EC 1.3.1.10
   H(+) + a trans-2-enoyl-[acyl-carrier protein] + NADPH <=> NADP(+) + a 2,3,4-saturated fatty acyl-[acp]  (intracellular)
   Genes: MetaCyc_GI2O_1437_MONOMER

257. MNXR62742_i, EC 1.1.1.100
   H(+) + NADPH + a 3-oxo-docosapentaenoyl [acp] <=> NADP(+) + 3R-hydroxy-docosapentaenoyl [acp]  (intracellular)
   Genes: MetaCyc_GI2O_1437_MONOMER

258. MNXR19616_i, EC 1.1.1.100
   H(+) + NADPH + a 3-oxoacyl-[acp] <=> NADP(+) + a (3R)-3-hydroxyacyl-[acyl-carrier protein]  (intracellular)
   Genes: MetaCyc_GI2O_2711_MONOMER or MetaCyc_GI2O_2712_MONOMER or MetaCyc_GI2O_1437_MONOMER

259. MNXR19611_i, EC 4.2.1.59
   H2O + a trans-2-enoyl-[acyl-carrier protein] <=> a (3R)-3-hydroxyacyl-[acyl-carrier protein]  (intracellular)
   Genes: MetaCyc_GI2O_1437_MONOMER

260. MNXR23876_i, EC 1.3.1.39
   H(+) + NADPH + a trans dodec-2-enoyl-[acp] <=> NADP(+) + a dodecanoyl-[acp]  (intracellular)

261. MNXR63796_i, EC 2.3.1.41
   H(+) + a dodecanoyl-[acp] + malonyl-CoA <=> CoA + CO(2) + a 3-oxo-myristoyl-[acp]  (intracellular)
   Genes: MetaCyc_GI2O_1437_MONOMER

262. MNXR23878_i, EC 1.1.1.100
   H(+) + NADPH + a 3-oxo-myristoyl-[acp] <=> NADP(+) + an (3R)-3-hydroxymyristoyl-[acp]  (intracellular)
   Genes: MetaCyc_GI2O_2711_MONOMER or MetaCyc_GI2O_2712_MONOMER

263. MNXR23879_i, EC 4.2.1.59
   H2O + a trans tetradec-2-enoyl-[acp] <=> an (3R)-3-hydroxymyristoyl-[acp]  (intracellular)
   Genes: MetaCyc_GI2O_1437_MONOMER

264. MNXR23866_i, EC 1.3.1.39
   H(+) + NADPH + a trans hex-2-enoyl-[acp] <=> NADP(+) + a hexanoyl-[acp]  (intracellular)

265. MNXR37881_i, EC 2.3.1.41
   CO(2) + a 3-oxo-octanoyl-[acp] + holo-[acyl-carrier protein] <=> a malonyl-[acp] + a hexanoyl-[acp]  (intracellular)

266. MNXR37885_i, EC 2.3.1.41
   CO(2) + a 3-oxo-palmitoyl-[acp] + holo-[acyl-carrier protein] <=> a myristoyl-[acp] + a malonyl-[acp]  (intracellular)

267. MNXR37883_i, EC 2.3.1.41
   CO(2) + a 3-oxo-dodecanoyl-[acp] + holo-[acyl-carrier protein] <=> a decanoyl-[acp] + a malonyl-[acp]  (intracellular)

268. MNXR63795_i, EC 2.3.1.41
   H(+) + a decanoyl-[acp] + malonyl-CoA <=> CoA + CO(2) + a 3-oxo-dodecanoyl-[acp]  (intracellular)
   Genes: MetaCyc_GI2O_1437_MONOMER

269. MNXR23874_i, EC 1.1.1.100
   H(+) + NADPH + a 3-oxo-dodecanoyl-[acp] <=> a (R)-3-hydroxydodecanoyl-[acp] + NADP(+)  (intracellular)
   Genes: MetaCyc_GI2O_2711_MONOMER or MetaCyc_GI2O_2712_MONOMER

270. MNXR23875_i, EC 4.2.1.59
   H2O + a trans dodec-2-enoyl-[acp] <=> a (R)-3-hydroxydodecanoyl-[acp]  (intracellular)

271. MNXR23869_i, EC 1.3.1.39
   H(+) + NADPH + a trans oct-2-enoyl-[acp] <=> NADP(+) + an octanoyl-[acp]  (intracellular)